One subsystem of Path2Models BMID000000142024, a genome-scale metabolic model of Helicobacter pylori (strain P12): 1 reaction and 3 genes.
The model assigns no subsystems; reactions are grouped by the KEGG pathway of their KEGG reaction, so a group may be only a fragment of its pathway. Arrows are two-way because the pipeline did not curate directions.

1. (1S,2R)-1-C-(indol-3-yl)glycerol 3-phosphate D-glyceraldehyde-3-phosphate-lyase, EC 4.1.2.8, 4.2.1.20
   indole + D-glyceraldehyde 3-phosphate <=> (1S,2R)-1-C-(indol-3-yl)glycerol 3-phosphate(2-)  (intracellular)
   Genes: HPP12_1243 or MetaCyc_GJ8D_1283_MONOMER or MetaCyc_GJ8D_1284_MONOMER

Genes: HPP12_1243, MetaCyc_GJ8D_1283_MONOMER, MetaCyc_GJ8D_1284_MONOMER

Subsystem: Benzoxazinoid biosynthesis